Lipopolysaccharide biosynthesis in Pseudomonas aeruginosa PAO1 (part 14 of 19)
Subsystem of genome-scale metabolic model for Pseudomonas aeruginosa PAO1 (medeirosfilho1/Integration-paeruginosa), a genome-scale metabolic model of Pseudomonas aeruginosa PAO1. It holds 1187 reactions and 49 genes.

reaction | equation | compartment | EC | gene rule | PMID
rxn80954: Lipid A GlcII C1-prime L-Ara4N transferase | Undecaprenyl phosphate alpha-L-Ara4N + Pseudomonas aeruginosa LPS - glycoform2||modified Lipid A|GlcNI-C2-C12:0-secondary-C12:0|GlcNI-C3-C10:0|GlcNII-C2prime-C12:0-secondary-C12:0|GlcNII-C3prime-C10:0|no AraN -> Undecaprenylphosphate + Pseudomonas aeruginosa LPS - glycoform2||modified Lipid A|GlcNI-C2-C12:0-secondary-C12:0|GlcNI-C3-C10:0|GlcNII-C2prime-C12:0-secondary-C12:0|GlcNII-C3prime-C10:0|GlcNII-C1prime-AraN | periplasm | - | arnT [PA3556] | -
rxn80497: Pseudomonas aeruginosa common antigen assembly||modified Lipid A|GlcNI-C2-C12:0-secondary-C12:0|GlcNI-C3-C10:0|GlcNII-C2prime-C12:0-secondary-C12:0|GlcNII-C3prime-C10:0|GlcNII-C1prime-AraN[p] | Pseudomonas aeruginosa LPS - glycoform2||modified Lipid A|GlcNI-C2-C12:0-secondary-C12:0|GlcNI-C3-C10:0|GlcNII-C2prime-C12:0-secondary-C12:0|GlcNII-C3prime-C10:0|GlcNII-C1prime-AraN + Pseudomonas Common O Polysaccharide -> H2O + Pseudomonas aeruginosa O5 lipopolysaccharide||modified Lipid A|GlcNI-C2-C12:0-secondary-C12:0|GlcNI-C3-C10:0|GlcNII-C2prime-C12:0-secondary-C12:0|GlcNII-C3prime-C10:0|GlcNII-C1prime-AraN | periplasm | - | waaL [PA4999] | -
rxn80498: Pseudomonas aeruginosa O5 antigen assdembly||modified Lipid A|GlcNI-C2-C12:0-secondary-C12:0|GlcNI-C3-C10:0|GlcNII-C2prime-C12:0-secondary-C12:0|GlcNII-C3prime-C10:0|GlcNII-C1prime-AraN[p] | Pseudomonas aeruginosa LPS - glycoform2||modified Lipid A|GlcNI-C2-C12:0-secondary-C12:0|GlcNI-C3-C10:0|GlcNII-C2prime-C12:0-secondary-C12:0|GlcNII-C3prime-C10:0|GlcNII-C1prime-AraN + Pseudomonas aeruginosa LPS - O5 antigen polymer -> Pseudomonas aeruginosa LPS common antigen||modified Lipid A|GlcNI-C2-C12:0-secondary-C12:0|GlcNI-C3-C10:0|GlcNII-C2prime-C12:0-secondary-C12:0|GlcNII-C3prime-C10:0|GlcNII-C1prime-AraN | periplasm | - | waaL [PA4999] | -
rxn80953: Lipid A GlcI C1 secondary L-Ara4N transferase | Undecaprenyl phosphate alpha-L-Ara4N + Pseudomonas aeruginosa LPS - glycoform2||modified Lipid A|GlcNI-C2-C12:0-secondary-C12:0|GlcNI-C3-C10:0|GlcNII-C2prime-C12:0-secondary-C12:0|GlcNII-C3prime-C10:0|GlcNII-C1prime-AraN -> Undecaprenylphosphate + Pseudomonas aeruginosa LPS - glycoform2||modified Lipid A|GlcNI-C2-C12:0-secondary-C12:0|GlcNI-C3-C10:0|GlcNII-C2prime-C12:0-secondary-C12:0|GlcNII-C3prime-C10:0|GlcNI-C1-AraN GlcNII-C1prime-AraN | periplasm | - | arnT [PA3556] | -
rxn80955: Lipid A GlcII C1-prime L-Ara4N transferase | Undecaprenyl phosphate alpha-L-Ara4N + Pseudomonas aeruginosa LPS - glycoform2||modified Lipid A|GlcNI-C2-C12:0-secondary-C12:0(2-OH)|GlcNI-C3-C10:0|GlcNII-C2prime-C12:0-secondary-C12:0(2-OH)|GlcNII-C3prime-C10:0|no AraN -> Undecaprenylphosphate + Pseudomonas aeruginosa LPS - glycoform2||modified Lipid A|GlcNI-C2-C12:0-secondary-C12:0(2-OH)|GlcNI-C3-C10:0|GlcNII-C2prime-C12:0-secondary-C12:0(2-OH)|GlcNII-C3prime-C10:0|GlcNII-C1prime-AraN | periplasm | - | arnT [PA3556] | -
rxn80521: Pseudomonas aeruginosa common antigen assembly||modified Lipid A|GlcNI-C2-C12:0-secondary-C12:0(2-OH)|GlcNI-C3-C10:0|GlcNII-C2prime-C12:0-secondary-C12:0(2-OH)|GlcNII-C3prime-C10:0|GlcNII-C1prime-AraN[p] | Pseudomonas aeruginosa LPS - glycoform2||modified Lipid A|GlcNI-C2-C12:0-secondary-C12:0(2-OH)|GlcNI-C3-C10:0|GlcNII-C2prime-C12:0-secondary-C12:0(2-OH)|GlcNII-C3prime-C10:0|GlcNII-C1prime-AraN + Pseudomonas Common O Polysaccharide -> H2O + Pseudomonas aeruginosa O5 lipopolysaccharide||modified Lipid A|GlcNI-C2-C12:0-secondary-C12:0(2-OH)|GlcNI-C3-C10:0|GlcNII-C2prime-C12:0-secondary-C12:0(2-OH)|GlcNII-C3prime-C10:0|GlcNII-C1prime-AraN | periplasm | - | waaL [PA4999] | -
rxn80522: Pseudomonas aeruginosa O5 antigen assdembly||modified Lipid A|GlcNI-C2-C12:0-secondary-C12:0(2-OH)|GlcNI-C3-C10:0|GlcNII-C2prime-C12:0-secondary-C12:0(2-OH)|GlcNII-C3prime-C10:0|GlcNII-C1prime-AraN[p] | Pseudomonas aeruginosa LPS - glycoform2||modified Lipid A|GlcNI-C2-C12:0-secondary-C12:0(2-OH)|GlcNI-C3-C10:0|GlcNII-C2prime-C12:0-secondary-C12:0(2-OH)|GlcNII-C3prime-C10:0|GlcNII-C1prime-AraN + Pseudomonas aeruginosa LPS - O5 antigen polymer -> Pseudomonas aeruginosa LPS common antigen||modified Lipid A|GlcNI-C2-C12:0-secondary-C12:0(2-OH)|GlcNI-C3-C10:0|GlcNII-C2prime-C12:0-secondary-C12:0(2-OH)|GlcNII-C3prime-C10:0|GlcNII-C1prime-AraN | periplasm | - | waaL [PA4999] | -
rxn80957: Lipid A GlcI C1 secondary L-Ara4N transferase | Undecaprenyl phosphate alpha-L-Ara4N + Pseudomonas aeruginosa LPS - glycoform2||modified Lipid A|GlcNI-C2-C12:0-secondary-C12:0(2-OH)|GlcNI-C3-C10:0|GlcNII-C2prime-C12:0-secondary-C12:0(2-OH)|GlcNII-C3prime-C10:0|GlcNII-C1prime-AraN -> Undecaprenylphosphate + Pseudomonas aeruginosa LPS - glycoform2||modified Lipid A|GlcNI-C2-C12:0-secondary-C12:0(2-OH)|GlcNI-C3-C10:0|GlcNII-C2prime-C12:0-secondary-C12:0(2-OH)|GlcNII-C3prime-C10:0|GlcNI-C1-AraN GlcNII-C1prime-AraN | periplasm | - | arnT [PA3556] | -
rxn80523: Pseudomonas aeruginosa common antigen assembly||modified Lipid A|GlcNI-C2-C12:0-secondary-C12:0(2-OH)|GlcNI-C3-C10:0|GlcNII-C2prime-C12:0-secondary-C12:0(2-OH)|GlcNII-C3prime-C10:0|GlcNI-C1-AraN GlcNII-C1prime-AraN[p] | Pseudomonas aeruginosa LPS - glycoform2||modified Lipid A|GlcNI-C2-C12:0-secondary-C12:0(2-OH)|GlcNI-C3-C10:0|GlcNII-C2prime-C12:0-secondary-C12:0(2-OH)|GlcNII-C3prime-C10:0|GlcNI-C1-AraN GlcNII-C1prime-AraN + Pseudomonas Common O Polysaccharide -> H2O + Pseudomonas aeruginosa O5 lipopolysaccharide||modified Lipid A|GlcNI-C2-C12:0-secondary-C12:0(2-OH)|GlcNI-C3-C10:0|GlcNII-C2prime-C12:0-secondary-C12:0(2-OH)|GlcNII-C3prime-C10:0|GlcNI-C1-AraN GlcNII-C1prime-AraN | periplasm | - | waaL [PA4999] | -
rxn80524: Pseudomonas aeruginosa O5 antigen assdembly||modified Lipid A|GlcNI-C2-C12:0-secondary-C12:0(2-OH)|GlcNI-C3-C10:0|GlcNII-C2prime-C12:0-secondary-C12:0(2-OH)|GlcNII-C3prime-C10:0|GlcNI-C1-AraN GlcNII-C1prime-AraN[p] | Pseudomonas aeruginosa LPS - glycoform2||modified Lipid A|GlcNI-C2-C12:0-secondary-C12:0(2-OH)|GlcNI-C3-C10:0|GlcNII-C2prime-C12:0-secondary-C12:0(2-OH)|GlcNII-C3prime-C10:0|GlcNI-C1-AraN GlcNII-C1prime-AraN + Pseudomonas aeruginosa LPS - O5 antigen polymer -> Pseudomonas aeruginosa LPS common antigen||modified Lipid A|GlcNI-C2-C12:0-secondary-C12:0(2-OH)|GlcNI-C3-C10:0|GlcNII-C2prime-C12:0-secondary-C12:0(2-OH)|GlcNII-C3prime-C10:0|GlcNI-C1-AraN GlcNII-C1prime-AraN | periplasm | - | waaL [PA4999] | -
rxn80956: Lipid A GlcI C1 L-Ara4N transferase | Undecaprenyl phosphate alpha-L-Ara4N + Pseudomonas aeruginosa LPS - glycoform2||modified Lipid A|GlcNI-C2-C12:0-secondary-C12:0(2-OH)|GlcNI-C3-C10:0|GlcNII-C2prime-C12:0-secondary-C12:0(2-OH)|GlcNII-C3prime-C10:0|no AraN -> Undecaprenylphosphate + Pseudomonas aeruginosa LPS - glycoform2||modified Lipid A|GlcNI-C2-C12:0-secondary-C12:0(2-OH)|GlcNI-C3-C10:0|GlcNII-C2prime-C12:0-secondary-C12:0(2-OH)|GlcNII-C3prime-C10:0|GlcNI-C1-AraN | periplasm | - | arnT [PA3556] | -
rxn80519: Pseudomonas aeruginosa common antigen assembly||modified Lipid A|GlcNI-C2-C12:0-secondary-C12:0(2-OH)|GlcNI-C3-C10:0|GlcNII-C2prime-C12:0-secondary-C12:0(2-OH)|GlcNII-C3prime-C10:0|GlcNI-C1-AraN[p] | Pseudomonas aeruginosa LPS - glycoform2||modified Lipid A|GlcNI-C2-C12:0-secondary-C12:0(2-OH)|GlcNI-C3-C10:0|GlcNII-C2prime-C12:0-secondary-C12:0(2-OH)|GlcNII-C3prime-C10:0|GlcNI-C1-AraN + Pseudomonas Common O Polysaccharide -> H2O + Pseudomonas aeruginosa O5 lipopolysaccharide||modified Lipid A|GlcNI-C2-C12:0-secondary-C12:0(2-OH)|GlcNI-C3-C10:0|GlcNII-C2prime-C12:0-secondary-C12:0(2-OH)|GlcNII-C3prime-C10:0|GlcNI-C1-AraN | periplasm | - | waaL [PA4999] | -
rxn80520: Pseudomonas aeruginosa O5 antigen assdembly||modified Lipid A|GlcNI-C2-C12:0-secondary-C12:0(2-OH)|GlcNI-C3-C10:0|GlcNII-C2prime-C12:0-secondary-C12:0(2-OH)|GlcNII-C3prime-C10:0|GlcNI-C1-AraN[p] | Pseudomonas aeruginosa LPS - glycoform2||modified Lipid A|GlcNI-C2-C12:0-secondary-C12:0(2-OH)|GlcNI-C3-C10:0|GlcNII-C2prime-C12:0-secondary-C12:0(2-OH)|GlcNII-C3prime-C10:0|GlcNI-C1-AraN + Pseudomonas aeruginosa LPS - O5 antigen polymer -> Pseudomonas aeruginosa LPS common antigen||modified Lipid A|GlcNI-C2-C12:0-secondary-C12:0(2-OH)|GlcNI-C3-C10:0|GlcNII-C2prime-C12:0-secondary-C12:0(2-OH)|GlcNII-C3prime-C10:0|GlcNI-C1-AraN | periplasm | - | waaL [PA4999] | -
rxn80958: Lipid A GlcII C1-prime secondary L-Ara4N transferase | Undecaprenyl phosphate alpha-L-Ara4N + Pseudomonas aeruginosa LPS - glycoform2||modified Lipid A|GlcNI-C2-C12:0-secondary-C12:0(2-OH)|GlcNI-C3-C10:0|GlcNII-C2prime-C12:0-secondary-C12:0(2-OH)|GlcNII-C3prime-C10:0|GlcNI-C1-AraN -> Undecaprenylphosphate + Pseudomonas aeruginosa LPS - glycoform2||modified Lipid A|GlcNI-C2-C12:0-secondary-C12:0(2-OH)|GlcNI-C3-C10:0|GlcNII-C2prime-C12:0-secondary-C12:0(2-OH)|GlcNII-C3prime-C10:0|GlcNI-C1-AraN GlcNII-C1prime-AraN | periplasm | - | arnT [PA3556] | -
rxn80961: Lipid A GlcII C1-prime L-Ara4N transferase | Undecaprenyl phosphate alpha-L-Ara4N + Pseudomonas aeruginosa LPS - glycoform2||modified Lipid A|GlcNI-C2-C12:0-secondary-C12:0|GlcNI-C3-C10:0|GlcNII-C2prime-C12:0-secondary-C12:0(2-OH)|GlcNII-C3prime-C10:0|no AraN -> Undecaprenylphosphate + Pseudomonas aeruginosa LPS - glycoform2||modified Lipid A|GlcNI-C2-C12:0-secondary-C12:0|GlcNI-C3-C10:0|GlcNII-C2prime-C12:0-secondary-C12:0(2-OH)|GlcNII-C3prime-C10:0|GlcNII-C1prime-AraN | periplasm | - | arnT [PA3556] | -
rxn80503: Pseudomonas aeruginosa common antigen assembly||modified Lipid A|GlcNI-C2-C12:0-secondary-C12:0|GlcNI-C3-C10:0|GlcNII-C2prime-C12:0-secondary-C12:0(2-OH)|GlcNII-C3prime-C10:0|GlcNII-C1prime-AraN[p] | Pseudomonas aeruginosa LPS - glycoform2||modified Lipid A|GlcNI-C2-C12:0-secondary-C12:0|GlcNI-C3-C10:0|GlcNII-C2prime-C12:0-secondary-C12:0(2-OH)|GlcNII-C3prime-C10:0|GlcNII-C1prime-AraN + Pseudomonas Common O Polysaccharide -> H2O + Pseudomonas aeruginosa O5 lipopolysaccharide||modified Lipid A|GlcNI-C2-C12:0-secondary-C12:0|GlcNI-C3-C10:0|GlcNII-C2prime-C12:0-secondary-C12:0(2-OH)|GlcNII-C3prime-C10:0|GlcNII-C1prime-AraN | periplasm | - | waaL [PA4999] | -
rxn80504: Pseudomonas aeruginosa O5 antigen assdembly||modified Lipid A|GlcNI-C2-C12:0-secondary-C12:0|GlcNI-C3-C10:0|GlcNII-C2prime-C12:0-secondary-C12:0(2-OH)|GlcNII-C3prime-C10:0|GlcNII-C1prime-AraN[p] | Pseudomonas aeruginosa LPS - glycoform2||modified Lipid A|GlcNI-C2-C12:0-secondary-C12:0|GlcNI-C3-C10:0|GlcNII-C2prime-C12:0-secondary-C12:0(2-OH)|GlcNII-C3prime-C10:0|GlcNII-C1prime-AraN + Pseudomonas aeruginosa LPS - O5 antigen polymer -> Pseudomonas aeruginosa LPS common antigen||modified Lipid A|GlcNI-C2-C12:0-secondary-C12:0|GlcNI-C3-C10:0|GlcNII-C2prime-C12:0-secondary-C12:0(2-OH)|GlcNII-C3prime-C10:0|GlcNII-C1prime-AraN | periplasm | - | waaL [PA4999] | -
rxn80959: Lipid A GlcI C1 secondary L-Ara4N transferase | Undecaprenyl phosphate alpha-L-Ara4N + Pseudomonas aeruginosa LPS - glycoform2||modified Lipid A|GlcNI-C2-C12:0-secondary-C12:0|GlcNI-C3-C10:0|GlcNII-C2prime-C12:0-secondary-C12:0(2-OH)|GlcNII-C3prime-C10:0|GlcNII-C1prime-AraN -> Undecaprenylphosphate + Pseudomonas aeruginosa LPS - glycoform2||modified Lipid A|GlcNI-C2-C12:0-secondary-C12:0|GlcNI-C3-C10:0|GlcNII-C2prime-C12:0-secondary-C12:0(2-OH)|GlcNII-C3prime-C10:0|GlcNI-C1-AraN GlcNII-C1prime-AraN | periplasm | - | arnT [PA3556] | -
rxn80505: Pseudomonas aeruginosa common antigen assembly||modified Lipid A|GlcNI-C2-C12:0-secondary-C12:0|GlcNI-C3-C10:0|GlcNII-C2prime-C12:0-secondary-C12:0(2-OH)|GlcNII-C3prime-C10:0|GlcNI-C1-AraN GlcNII-C1prime-AraN[p] | Pseudomonas aeruginosa LPS - glycoform2||modified Lipid A|GlcNI-C2-C12:0-secondary-C12:0|GlcNI-C3-C10:0|GlcNII-C2prime-C12:0-secondary-C12:0(2-OH)|GlcNII-C3prime-C10:0|GlcNI-C1-AraN GlcNII-C1prime-AraN + Pseudomonas Common O Polysaccharide -> H2O + Pseudomonas aeruginosa O5 lipopolysaccharide||modified Lipid A|GlcNI-C2-C12:0-secondary-C12:0|GlcNI-C3-C10:0|GlcNII-C2prime-C12:0-secondary-C12:0(2-OH)|GlcNII-C3prime-C10:0|GlcNI-C1-AraN GlcNII-C1prime-AraN | periplasm | - | waaL [PA4999] | -
rxn80506: Pseudomonas aeruginosa O5 antigen assdembly||modified Lipid A|GlcNI-C2-C12:0-secondary-C12:0|GlcNI-C3-C10:0|GlcNII-C2prime-C12:0-secondary-C12:0(2-OH)|GlcNII-C3prime-C10:0|GlcNI-C1-AraN GlcNII-C1prime-AraN[p] | Pseudomonas aeruginosa LPS - glycoform2||modified Lipid A|GlcNI-C2-C12:0-secondary-C12:0|GlcNI-C3-C10:0|GlcNII-C2prime-C12:0-secondary-C12:0(2-OH)|GlcNII-C3prime-C10:0|GlcNI-C1-AraN GlcNII-C1prime-AraN + Pseudomonas aeruginosa LPS - O5 antigen polymer -> Pseudomonas aeruginosa LPS common antigen||modified Lipid A|GlcNI-C2-C12:0-secondary-C12:0|GlcNI-C3-C10:0|GlcNII-C2prime-C12:0-secondary-C12:0(2-OH)|GlcNII-C3prime-C10:0|GlcNI-C1-AraN GlcNII-C1prime-AraN | periplasm | - | waaL [PA4999] | -
rxn80962: Lipid A GlcI C1 L-Ara4N transferase | Undecaprenyl phosphate alpha-L-Ara4N + Pseudomonas aeruginosa LPS - glycoform2||modified Lipid A|GlcNI-C2-C12:0-secondary-C12:0|GlcNI-C3-C10:0|GlcNII-C2prime-C12:0-secondary-C12:0(2-OH)|GlcNII-C3prime-C10:0|no AraN -> Undecaprenylphosphate + Pseudomonas aeruginosa LPS - glycoform2||modified Lipid A|GlcNI-C2-C12:0-secondary-C12:0|GlcNI-C3-C10:0|GlcNII-C2prime-C12:0-secondary-C12:0(2-OH)|GlcNII-C3prime-C10:0|GlcNI-C1-AraN | periplasm | - | arnT [PA3556] | -
rxn80501: Pseudomonas aeruginosa common antigen assembly||modified Lipid A|GlcNI-C2-C12:0-secondary-C12:0|GlcNI-C3-C10:0|GlcNII-C2prime-C12:0-secondary-C12:0(2-OH)|GlcNII-C3prime-C10:0|GlcNI-C1-AraN[p] | Pseudomonas aeruginosa LPS - glycoform2||modified Lipid A|GlcNI-C2-C12:0-secondary-C12:0|GlcNI-C3-C10:0|GlcNII-C2prime-C12:0-secondary-C12:0(2-OH)|GlcNII-C3prime-C10:0|GlcNI-C1-AraN + Pseudomonas Common O Polysaccharide -> H2O + Pseudomonas aeruginosa O5 lipopolysaccharide||modified Lipid A|GlcNI-C2-C12:0-secondary-C12:0|GlcNI-C3-C10:0|GlcNII-C2prime-C12:0-secondary-C12:0(2-OH)|GlcNII-C3prime-C10:0|GlcNI-C1-AraN | periplasm | - | waaL [PA4999] | -
rxn80502: Pseudomonas aeruginosa O5 antigen assdembly||modified Lipid A|GlcNI-C2-C12:0-secondary-C12:0|GlcNI-C3-C10:0|GlcNII-C2prime-C12:0-secondary-C12:0(2-OH)|GlcNII-C3prime-C10:0|GlcNI-C1-AraN[p] | Pseudomonas aeruginosa LPS - glycoform2||modified Lipid A|GlcNI-C2-C12:0-secondary-C12:0|GlcNI-C3-C10:0|GlcNII-C2prime-C12:0-secondary-C12:0(2-OH)|GlcNII-C3prime-C10:0|GlcNI-C1-AraN + Pseudomonas aeruginosa LPS - O5 antigen polymer -> Pseudomonas aeruginosa LPS common antigen||modified Lipid A|GlcNI-C2-C12:0-secondary-C12:0|GlcNI-C3-C10:0|GlcNII-C2prime-C12:0-secondary-C12:0(2-OH)|GlcNII-C3prime-C10:0|GlcNI-C1-AraN | periplasm | - | waaL [PA4999] | -
rxn80960: Lipid A GlcII C1-prime secondary L-Ara4N transferase | Undecaprenyl phosphate alpha-L-Ara4N + Pseudomonas aeruginosa LPS - glycoform2||modified Lipid A|GlcNI-C2-C12:0-secondary-C12:0|GlcNI-C3-C10:0|GlcNII-C2prime-C12:0-secondary-C12:0(2-OH)|GlcNII-C3prime-C10:0|GlcNI-C1-AraN -> Undecaprenylphosphate + Pseudomonas aeruginosa LPS - glycoform2||modified Lipid A|GlcNI-C2-C12:0-secondary-C12:0|GlcNI-C3-C10:0|GlcNII-C2prime-C12:0-secondary-C12:0(2-OH)|GlcNII-C3prime-C10:0|GlcNI-C1-AraN GlcNII-C1prime-AraN | periplasm | - | arnT [PA3556] | -
rxn80965: Lipid A GlcII C1-prime L-Ara4N transferase | Undecaprenyl phosphate alpha-L-Ara4N + Pseudomonas aeruginosa LPS - glycoform2||modified Lipid A|GlcNI-C2-C12:0|GlcNI-C3-C10:0|GlcNII-C2prime-C12:0|GlcNII-C3prime-C10:0|no AraN -> Undecaprenylphosphate + Pseudomonas aeruginosa LPS - glycoform2||modified Lipid A|GlcNI-C2-C12:0|GlcNI-C3-C10:0|GlcNII-C2prime-C12:0|GlcNII-C3prime-C10:0|GlcNII-C1prime-AraN | periplasm | - | arnT [PA3556] | -
rxn80473: Pseudomonas aeruginosa common antigen assembly||modified Lipid A|GlcNI-C2-C12:0|GlcNI-C3-C10:0|GlcNII-C2prime-C12:0|GlcNII-C3prime-C10:0|GlcNII-C1prime-AraN[p] | Pseudomonas aeruginosa LPS - glycoform2||modified Lipid A|GlcNI-C2-C12:0|GlcNI-C3-C10:0|GlcNII-C2prime-C12:0|GlcNII-C3prime-C10:0|GlcNII-C1prime-AraN + Pseudomonas Common O Polysaccharide -> H2O + Pseudomonas aeruginosa O5 lipopolysaccharide||modified Lipid A|GlcNI-C2-C12:0|GlcNI-C3-C10:0|GlcNII-C2prime-C12:0|GlcNII-C3prime-C10:0|GlcNII-C1prime-AraN | periplasm | - | waaL [PA4999] | -
rxn80474: Pseudomonas aeruginosa O5 antigen assdembly||modified Lipid A|GlcNI-C2-C12:0|GlcNI-C3-C10:0|GlcNII-C2prime-C12:0|GlcNII-C3prime-C10:0|GlcNII-C1prime-AraN[p] | Pseudomonas aeruginosa LPS - glycoform2||modified Lipid A|GlcNI-C2-C12:0|GlcNI-C3-C10:0|GlcNII-C2prime-C12:0|GlcNII-C3prime-C10:0|GlcNII-C1prime-AraN + Pseudomonas aeruginosa LPS - O5 antigen polymer -> Pseudomonas aeruginosa LPS common antigen||modified Lipid A|GlcNI-C2-C12:0|GlcNI-C3-C10:0|GlcNII-C2prime-C12:0|GlcNII-C3prime-C10:0|GlcNII-C1prime-AraN | periplasm | - | waaL [PA4999] | -
rxn80963: Lipid A GlcI C1 secondary L-Ara4N transferase | Undecaprenyl phosphate alpha-L-Ara4N + Pseudomonas aeruginosa LPS - glycoform2||modified Lipid A|GlcNI-C2-C12:0|GlcNI-C3-C10:0|GlcNII-C2prime-C12:0|GlcNII-C3prime-C10:0|GlcNII-C1prime-AraN -> Undecaprenylphosphate + Pseudomonas aeruginosa LPS - glycoform2||modified Lipid A|GlcNI-C2-C12:0|GlcNI-C3-C10:0|GlcNII-C2prime-C12:0|GlcNII-C3prime-C10:0|GlcNI-C1-AraN GlcNII-C1prime-AraN | periplasm | - | arnT [PA3556] | -
rxn80475: Pseudomonas aeruginosa common antigen assembly||modified Lipid A|GlcNI-C2-C12:0|GlcNI-C3-C10:0|GlcNII-C2prime-C12:0|GlcNII-C3prime-C10:0|GlcNI-C1-AraN GlcNII-C1prime-AraN[p] | Pseudomonas aeruginosa LPS - glycoform2||modified Lipid A|GlcNI-C2-C12:0|GlcNI-C3-C10:0|GlcNII-C2prime-C12:0|GlcNII-C3prime-C10:0|GlcNI-C1-AraN GlcNII-C1prime-AraN + Pseudomonas Common O Polysaccharide -> H2O + Pseudomonas aeruginosa O5 lipopolysaccharide||modified Lipid A|GlcNI-C2-C12:0|GlcNI-C3-C10:0|GlcNII-C2prime-C12:0|GlcNII-C3prime-C10:0|GlcNI-C1-AraN GlcNII-C1prime-AraN | periplasm | - | waaL [PA4999] | -
rxn80476: Pseudomonas aeruginosa O5 antigen assdembly||modified Lipid A|GlcNI-C2-C12:0|GlcNI-C3-C10:0|GlcNII-C2prime-C12:0|GlcNII-C3prime-C10:0|GlcNI-C1-AraN GlcNII-C1prime-AraN[p] | Pseudomonas aeruginosa LPS - glycoform2||modified Lipid A|GlcNI-C2-C12:0|GlcNI-C3-C10:0|GlcNII-C2prime-C12:0|GlcNII-C3prime-C10:0|GlcNI-C1-AraN GlcNII-C1prime-AraN + Pseudomonas aeruginosa LPS - O5 antigen polymer -> Pseudomonas aeruginosa LPS common antigen||modified Lipid A|GlcNI-C2-C12:0|GlcNI-C3-C10:0|GlcNII-C2prime-C12:0|GlcNII-C3prime-C10:0|GlcNI-C1-AraN GlcNII-C1prime-AraN | periplasm | - | waaL [PA4999] | -
rxn80966: Lipid A GlcI C1 L-Ara4N transferase | Undecaprenyl phosphate alpha-L-Ara4N + Pseudomonas aeruginosa LPS - glycoform2||modified Lipid A|GlcNI-C2-C12:0|GlcNI-C3-C10:0|GlcNII-C2prime-C12:0|GlcNII-C3prime-C10:0|no AraN -> Undecaprenylphosphate + Pseudomonas aeruginosa LPS - glycoform2||modified Lipid A|GlcNI-C2-C12:0|GlcNI-C3-C10:0|GlcNII-C2prime-C12:0|GlcNII-C3prime-C10:0|GlcNI-C1-AraN | periplasm | - | arnT [PA3556] | -
rxn80471: Pseudomonas aeruginosa common antigen assembly||modified Lipid A|GlcNI-C2-C12:0|GlcNI-C3-C10:0|GlcNII-C2prime-C12:0|GlcNII-C3prime-C10:0|GlcNI-C1-AraN[p] | Pseudomonas aeruginosa LPS - glycoform2||modified Lipid A|GlcNI-C2-C12:0|GlcNI-C3-C10:0|GlcNII-C2prime-C12:0|GlcNII-C3prime-C10:0|GlcNI-C1-AraN + Pseudomonas Common O Polysaccharide -> H2O + Pseudomonas aeruginosa O5 lipopolysaccharide||modified Lipid A|GlcNI-C2-C12:0|GlcNI-C3-C10:0|GlcNII-C2prime-C12:0|GlcNII-C3prime-C10:0|GlcNI-C1-AraN | periplasm | - | waaL [PA4999] | -
rxn80472: Pseudomonas aeruginosa O5 antigen assdembly||modified Lipid A|GlcNI-C2-C12:0|GlcNI-C3-C10:0|GlcNII-C2prime-C12:0|GlcNII-C3prime-C10:0|GlcNI-C1-AraN[p] | Pseudomonas aeruginosa LPS - glycoform2||modified Lipid A|GlcNI-C2-C12:0|GlcNI-C3-C10:0|GlcNII-C2prime-C12:0|GlcNII-C3prime-C10:0|GlcNI-C1-AraN + Pseudomonas aeruginosa LPS - O5 antigen polymer -> Pseudomonas aeruginosa LPS common antigen||modified Lipid A|GlcNI-C2-C12:0|GlcNI-C3-C10:0|GlcNII-C2prime-C12:0|GlcNII-C3prime-C10:0|GlcNI-C1-AraN | periplasm | - | waaL [PA4999] | -
rxn80964: Lipid A GlcII C1-prime secondary L-Ara4N transferase | Undecaprenyl phosphate alpha-L-Ara4N + Pseudomonas aeruginosa LPS - glycoform2||modified Lipid A|GlcNI-C2-C12:0|GlcNI-C3-C10:0|GlcNII-C2prime-C12:0|GlcNII-C3prime-C10:0|GlcNI-C1-AraN -> Undecaprenylphosphate + Pseudomonas aeruginosa LPS - glycoform2||modified Lipid A|GlcNI-C2-C12:0|GlcNI-C3-C10:0|GlcNII-C2prime-C12:0|GlcNII-C3prime-C10:0|GlcNI-C1-AraN GlcNII-C1prime-AraN | periplasm | - | arnT [PA3556] | -
rxn80969: Lipid A GlcI C1 L-Ara4N transferase | Undecaprenyl phosphate alpha-L-Ara4N + Pseudomonas aeruginosa LPS - glycoform2||modified Lipid A|GlcNI-C2-C12:0-secondary-C12:0(2-OH)|GlcNI-C3-C10:0|GlcNII-C2prime-C12:0|GlcNII-C3prime-C10:0|no AraN -> Undecaprenylphosphate + Pseudomonas aeruginosa LPS - glycoform2||modified Lipid A|GlcNI-C2-C12:0-secondary-C12:0(2-OH)|GlcNI-C3-C10:0|GlcNII-C2prime-C12:0|GlcNII-C3prime-C10:0|GlcNI-C1-AraN | periplasm | - | arnT [PA3556] | -
rxn80507: Pseudomonas aeruginosa common antigen assembly||modified Lipid A|GlcNI-C2-C12:0-secondary-C12:0(2-OH)|GlcNI-C3-C10:0|GlcNII-C2prime-C12:0|GlcNII-C3prime-C10:0|GlcNI-C1-AraN[p] | Pseudomonas aeruginosa LPS - glycoform2||modified Lipid A|GlcNI-C2-C12:0-secondary-C12:0(2-OH)|GlcNI-C3-C10:0|GlcNII-C2prime-C12:0|GlcNII-C3prime-C10:0|GlcNI-C1-AraN + Pseudomonas Common O Polysaccharide -> H2O + Pseudomonas aeruginosa O5 lipopolysaccharide||modified Lipid A|GlcNI-C2-C12:0-secondary-C12:0(2-OH)|GlcNI-C3-C10:0|GlcNII-C2prime-C12:0|GlcNII-C3prime-C10:0|GlcNI-C1-AraN | periplasm | - | waaL [PA4999] | -
rxn80508: Pseudomonas aeruginosa O5 antigen assdembly||modified Lipid A|GlcNI-C2-C12:0-secondary-C12:0(2-OH)|GlcNI-C3-C10:0|GlcNII-C2prime-C12:0|GlcNII-C3prime-C10:0|GlcNI-C1-AraN[p] | Pseudomonas aeruginosa LPS - glycoform2||modified Lipid A|GlcNI-C2-C12:0-secondary-C12:0(2-OH)|GlcNI-C3-C10:0|GlcNII-C2prime-C12:0|GlcNII-C3prime-C10:0|GlcNI-C1-AraN + Pseudomonas aeruginosa LPS - O5 antigen polymer -> Pseudomonas aeruginosa LPS common antigen||modified Lipid A|GlcNI-C2-C12:0-secondary-C12:0(2-OH)|GlcNI-C3-C10:0|GlcNII-C2prime-C12:0|GlcNII-C3prime-C10:0|GlcNI-C1-AraN | periplasm | - | waaL [PA4999] | -
rxn80967: Lipid A GlcII C1-prime secondary L-Ara4N transferase | Undecaprenyl phosphate alpha-L-Ara4N + Pseudomonas aeruginosa LPS - glycoform2||modified Lipid A|GlcNI-C2-C12:0-secondary-C12:0(2-OH)|GlcNI-C3-C10:0|GlcNII-C2prime-C12:0|GlcNII-C3prime-C10:0|GlcNI-C1-AraN -> Undecaprenylphosphate + Pseudomonas aeruginosa LPS - glycoform2||modified Lipid A|GlcNI-C2-C12:0-secondary-C12:0(2-OH)|GlcNI-C3-C10:0|GlcNII-C2prime-C12:0|GlcNII-C3prime-C10:0|GlcNI-C1-AraN GlcNII-C1prime-AraN | periplasm | - | arnT [PA3556] | -
rxn80511: Pseudomonas aeruginosa common antigen assembly||modified Lipid A|GlcNI-C2-C12:0-secondary-C12:0(2-OH)|GlcNI-C3-C10:0|GlcNII-C2prime-C12:0|GlcNII-C3prime-C10:0|GlcNI-C1-AraN GlcNII-C1prime-AraN[p] | Pseudomonas aeruginosa LPS - glycoform2||modified Lipid A|GlcNI-C2-C12:0-secondary-C12:0(2-OH)|GlcNI-C3-C10:0|GlcNII-C2prime-C12:0|GlcNII-C3prime-C10:0|GlcNI-C1-AraN GlcNII-C1prime-AraN + Pseudomonas Common O Polysaccharide -> H2O + Pseudomonas aeruginosa O5 lipopolysaccharide||modified Lipid A|GlcNI-C2-C12:0-secondary-C12:0(2-OH)|GlcNI-C3-C10:0|GlcNII-C2prime-C12:0|GlcNII-C3prime-C10:0|GlcNI-C1-AraN GlcNII-C1prime-AraN | periplasm | - | waaL [PA4999] | -
rxn80512: Pseudomonas aeruginosa O5 antigen assdembly||modified Lipid A|GlcNI-C2-C12:0-secondary-C12:0(2-OH)|GlcNI-C3-C10:0|GlcNII-C2prime-C12:0|GlcNII-C3prime-C10:0|GlcNI-C1-AraN GlcNII-C1prime-AraN[p] | Pseudomonas aeruginosa LPS - glycoform2||modified Lipid A|GlcNI-C2-C12:0-secondary-C12:0(2-OH)|GlcNI-C3-C10:0|GlcNII-C2prime-C12:0|GlcNII-C3prime-C10:0|GlcNI-C1-AraN GlcNII-C1prime-AraN + Pseudomonas aeruginosa LPS - O5 antigen polymer -> Pseudomonas aeruginosa LPS common antigen||modified Lipid A|GlcNI-C2-C12:0-secondary-C12:0(2-OH)|GlcNI-C3-C10:0|GlcNII-C2prime-C12:0|GlcNII-C3prime-C10:0|GlcNI-C1-AraN GlcNII-C1prime-AraN | periplasm | - | waaL [PA4999] | -
rxn80970: Lipid A GlcII C1-prime L-Ara4N transferase | Undecaprenyl phosphate alpha-L-Ara4N + Pseudomonas aeruginosa LPS - glycoform2||modified Lipid A|GlcNI-C2-C12:0-secondary-C12:0(2-OH)|GlcNI-C3-C10:0|GlcNII-C2prime-C12:0|GlcNII-C3prime-C10:0|no AraN -> Undecaprenylphosphate + Pseudomonas aeruginosa LPS - glycoform2||modified Lipid A|GlcNI-C2-C12:0-secondary-C12:0(2-OH)|GlcNI-C3-C10:0|GlcNII-C2prime-C12:0|GlcNII-C3prime-C10:0|GlcNII-C1prime-AraN | periplasm | - | arnT [PA3556] | -
rxn80509: Pseudomonas aeruginosa common antigen assembly||modified Lipid A|GlcNI-C2-C12:0-secondary-C12:0(2-OH)|GlcNI-C3-C10:0|GlcNII-C2prime-C12:0|GlcNII-C3prime-C10:0|GlcNII-C1prime-AraN[p] | Pseudomonas aeruginosa LPS - glycoform2||modified Lipid A|GlcNI-C2-C12:0-secondary-C12:0(2-OH)|GlcNI-C3-C10:0|GlcNII-C2prime-C12:0|GlcNII-C3prime-C10:0|GlcNII-C1prime-AraN + Pseudomonas Common O Polysaccharide -> H2O + Pseudomonas aeruginosa O5 lipopolysaccharide||modified Lipid A|GlcNI-C2-C12:0-secondary-C12:0(2-OH)|GlcNI-C3-C10:0|GlcNII-C2prime-C12:0|GlcNII-C3prime-C10:0|GlcNII-C1prime-AraN | periplasm | - | waaL [PA4999] | -
rxn80510: Pseudomonas aeruginosa O5 antigen assdembly||modified Lipid A|GlcNI-C2-C12:0-secondary-C12:0(2-OH)|GlcNI-C3-C10:0|GlcNII-C2prime-C12:0|GlcNII-C3prime-C10:0|GlcNII-C1prime-AraN[p] | Pseudomonas aeruginosa LPS - glycoform2||modified Lipid A|GlcNI-C2-C12:0-secondary-C12:0(2-OH)|GlcNI-C3-C10:0|GlcNII-C2prime-C12:0|GlcNII-C3prime-C10:0|GlcNII-C1prime-AraN + Pseudomonas aeruginosa LPS - O5 antigen polymer -> Pseudomonas aeruginosa LPS common antigen||modified Lipid A|GlcNI-C2-C12:0-secondary-C12:0(2-OH)|GlcNI-C3-C10:0|GlcNII-C2prime-C12:0|GlcNII-C3prime-C10:0|GlcNII-C1prime-AraN | periplasm | - | waaL [PA4999] | -
rxn80968: Lipid A GlcI C1 secondary L-Ara4N transferase | Undecaprenyl phosphate alpha-L-Ara4N + Pseudomonas aeruginosa LPS - glycoform2||modified Lipid A|GlcNI-C2-C12:0-secondary-C12:0(2-OH)|GlcNI-C3-C10:0|GlcNII-C2prime-C12:0|GlcNII-C3prime-C10:0|GlcNII-C1prime-AraN -> Undecaprenylphosphate + Pseudomonas aeruginosa LPS - glycoform2||modified Lipid A|GlcNI-C2-C12:0-secondary-C12:0(2-OH)|GlcNI-C3-C10:0|GlcNII-C2prime-C12:0|GlcNII-C3prime-C10:0|GlcNI-C1-AraN GlcNII-C1prime-AraN | periplasm | - | arnT [PA3556] | -
rxn80971: Lipid A GlcI C1 L-Ara4N transferase | Undecaprenyl phosphate alpha-L-Ara4N + Pseudomonas aeruginosa LPS - glycoform2||modified Lipid A|GlcNI-C2-C12:0|GlcNI-C3-C10:0|GlcNII-C2prime-C12:0-secondary-C12:0|GlcNII-C3prime-C10:0|no AraN -> Undecaprenylphosphate + Pseudomonas aeruginosa LPS - glycoform2||modified Lipid A|GlcNI-C2-C12:0|GlcNI-C3-C10:0|GlcNII-C2prime-C12:0-secondary-C12:0|GlcNII-C3prime-C10:0|GlcNI-C1-AraN | periplasm | - | arnT [PA3556] | -
rxn80477: Pseudomonas aeruginosa common antigen assembly||modified Lipid A|GlcNI-C2-C12:0|GlcNI-C3-C10:0|GlcNII-C2prime-C12:0-secondary-C12:0|GlcNII-C3prime-C10:0|GlcNI-C1-AraN[p] | Pseudomonas aeruginosa LPS - glycoform2||modified Lipid A|GlcNI-C2-C12:0|GlcNI-C3-C10:0|GlcNII-C2prime-C12:0-secondary-C12:0|GlcNII-C3prime-C10:0|GlcNI-C1-AraN + Pseudomonas Common O Polysaccharide -> H2O + Pseudomonas aeruginosa O5 lipopolysaccharide||modified Lipid A|GlcNI-C2-C12:0|GlcNI-C3-C10:0|GlcNII-C2prime-C12:0-secondary-C12:0|GlcNII-C3prime-C10:0|GlcNI-C1-AraN | periplasm | - | waaL [PA4999] | -
rxn80478: Pseudomonas aeruginosa O5 antigen assdembly||modified Lipid A|GlcNI-C2-C12:0|GlcNI-C3-C10:0|GlcNII-C2prime-C12:0-secondary-C12:0|GlcNII-C3prime-C10:0|GlcNI-C1-AraN[p] | Pseudomonas aeruginosa LPS - glycoform2||modified Lipid A|GlcNI-C2-C12:0|GlcNI-C3-C10:0|GlcNII-C2prime-C12:0-secondary-C12:0|GlcNII-C3prime-C10:0|GlcNI-C1-AraN + Pseudomonas aeruginosa LPS - O5 antigen polymer -> Pseudomonas aeruginosa LPS common antigen||modified Lipid A|GlcNI-C2-C12:0|GlcNI-C3-C10:0|GlcNII-C2prime-C12:0-secondary-C12:0|GlcNII-C3prime-C10:0|GlcNI-C1-AraN | periplasm | - | waaL [PA4999] | -
rxn80973: Lipid A GlcII C1-prime secondary L-Ara4N transferase | Undecaprenyl phosphate alpha-L-Ara4N + Pseudomonas aeruginosa LPS - glycoform2||modified Lipid A|GlcNI-C2-C12:0|GlcNI-C3-C10:0|GlcNII-C2prime-C12:0-secondary-C12:0|GlcNII-C3prime-C10:0|GlcNI-C1-AraN -> Undecaprenylphosphate + Pseudomonas aeruginosa LPS - glycoform2||modified Lipid A|GlcNI-C2-C12:0|GlcNI-C3-C10:0|GlcNII-C2prime-C12:0-secondary-C12:0|GlcNII-C3prime-C10:0|GlcNI-C1-AraN GlcNII-C1prime-AraN | periplasm | - | arnT [PA3556] | -
rxn80481: Pseudomonas aeruginosa common antigen assembly||modified Lipid A|GlcNI-C2-C12:0|GlcNI-C3-C10:0|GlcNII-C2prime-C12:0-secondary-C12:0|GlcNII-C3prime-C10:0|GlcNI-C1-AraN GlcNII-C1prime-AraN[p] | Pseudomonas aeruginosa LPS - glycoform2||modified Lipid A|GlcNI-C2-C12:0|GlcNI-C3-C10:0|GlcNII-C2prime-C12:0-secondary-C12:0|GlcNII-C3prime-C10:0|GlcNI-C1-AraN GlcNII-C1prime-AraN + Pseudomonas Common O Polysaccharide -> H2O + Pseudomonas aeruginosa O5 lipopolysaccharide||modified Lipid A|GlcNI-C2-C12:0|GlcNI-C3-C10:0|GlcNII-C2prime-C12:0-secondary-C12:0|GlcNII-C3prime-C10:0|GlcNI-C1-AraN GlcNII-C1prime-AraN | periplasm | - | waaL [PA4999] | -
rxn80482: Pseudomonas aeruginosa O5 antigen assdembly||modified Lipid A|GlcNI-C2-C12:0|GlcNI-C3-C10:0|GlcNII-C2prime-C12:0-secondary-C12:0|GlcNII-C3prime-C10:0|GlcNI-C1-AraN GlcNII-C1prime-AraN[p] | Pseudomonas aeruginosa LPS - glycoform2||modified Lipid A|GlcNI-C2-C12:0|GlcNI-C3-C10:0|GlcNII-C2prime-C12:0-secondary-C12:0|GlcNII-C3prime-C10:0|GlcNI-C1-AraN GlcNII-C1prime-AraN + Pseudomonas aeruginosa LPS - O5 antigen polymer -> Pseudomonas aeruginosa LPS common antigen||modified Lipid A|GlcNI-C2-C12:0|GlcNI-C3-C10:0|GlcNII-C2prime-C12:0-secondary-C12:0|GlcNII-C3prime-C10:0|GlcNI-C1-AraN GlcNII-C1prime-AraN | periplasm | - | waaL [PA4999] | -
rxn80972: Lipid A GlcII C1-prime L-Ara4N transferase | Undecaprenyl phosphate alpha-L-Ara4N + Pseudomonas aeruginosa LPS - glycoform2||modified Lipid A|GlcNI-C2-C12:0|GlcNI-C3-C10:0|GlcNII-C2prime-C12:0-secondary-C12:0|GlcNII-C3prime-C10:0|no AraN -> Undecaprenylphosphate + Pseudomonas aeruginosa LPS - glycoform2||modified Lipid A|GlcNI-C2-C12:0|GlcNI-C3-C10:0|GlcNII-C2prime-C12:0-secondary-C12:0|GlcNII-C3prime-C10:0|GlcNII-C1prime-AraN | periplasm | - | arnT [PA3556] | -
rxn80479: Pseudomonas aeruginosa common antigen assembly||modified Lipid A|GlcNI-C2-C12:0|GlcNI-C3-C10:0|GlcNII-C2prime-C12:0-secondary-C12:0|GlcNII-C3prime-C10:0|GlcNII-C1prime-AraN[p] | Pseudomonas aeruginosa LPS - glycoform2||modified Lipid A|GlcNI-C2-C12:0|GlcNI-C3-C10:0|GlcNII-C2prime-C12:0-secondary-C12:0|GlcNII-C3prime-C10:0|GlcNII-C1prime-AraN + Pseudomonas Common O Polysaccharide -> H2O + Pseudomonas aeruginosa O5 lipopolysaccharide||modified Lipid A|GlcNI-C2-C12:0|GlcNI-C3-C10:0|GlcNII-C2prime-C12:0-secondary-C12:0|GlcNII-C3prime-C10:0|GlcNII-C1prime-AraN | periplasm | - | waaL [PA4999] | -
rxn80480: Pseudomonas aeruginosa O5 antigen assdembly||modified Lipid A|GlcNI-C2-C12:0|GlcNI-C3-C10:0|GlcNII-C2prime-C12:0-secondary-C12:0|GlcNII-C3prime-C10:0|GlcNII-C1prime-AraN[p] | Pseudomonas aeruginosa LPS - glycoform2||modified Lipid A|GlcNI-C2-C12:0|GlcNI-C3-C10:0|GlcNII-C2prime-C12:0-secondary-C12:0|GlcNII-C3prime-C10:0|GlcNII-C1prime-AraN + Pseudomonas aeruginosa LPS - O5 antigen polymer -> Pseudomonas aeruginosa LPS common antigen||modified Lipid A|GlcNI-C2-C12:0|GlcNI-C3-C10:0|GlcNII-C2prime-C12:0-secondary-C12:0|GlcNII-C3prime-C10:0|GlcNII-C1prime-AraN | periplasm | - | waaL [PA4999] | -
rxn80974: Lipid A GlcI C1 secondary L-Ara4N transferase | Undecaprenyl phosphate alpha-L-Ara4N + Pseudomonas aeruginosa LPS - glycoform2||modified Lipid A|GlcNI-C2-C12:0|GlcNI-C3-C10:0|GlcNII-C2prime-C12:0-secondary-C12:0|GlcNII-C3prime-C10:0|GlcNII-C1prime-AraN -> Undecaprenylphosphate + Pseudomonas aeruginosa LPS - glycoform2||modified Lipid A|GlcNI-C2-C12:0|GlcNI-C3-C10:0|GlcNII-C2prime-C12:0-secondary-C12:0|GlcNII-C3prime-C10:0|GlcNI-C1-AraN GlcNII-C1prime-AraN | periplasm | - | arnT [PA3556] | -
rxn80975: Lipid A GlcNI C3 C10:0(3-OH) hydrolysis | H2O [periplasm] + Pseudomonas aeruginosa O5 lipopolysaccharide||modified Lipid A|GlcNI-C2-C12:0-secondary-C12:0|GlcNI-C3-C10:0|GlcNII-C2prime-C12:0|GlcNII-C3prime-C10:0|no AraN [extracellular] -> H+ [periplasm] + Pseudomonas aeruginosa O5 lipopolysaccharide||modified Lipid A|GlcNI-C2-C12:0-secondary-C12:0|GlcNI-C3|GlcNII-C2prime-C12:0|GlcNII-C3prime-C10:0|no AraN [extracellular] + (R)-3-hydroxydecanoate [periplasm] | several | - | pagL [PA4661] | -
rxn81218: Lipid A GlcNII C3-prime palmitoyltransferase (PE, outer leaflet of ourter membrane) | phosphatidylethanolamine dihexadecanoyl [periplasm] + Pseudomonas aeruginosa O5 lipopolysaccharide||modified Lipid A|GlcNI-C2-C12:0-secondary-C12:0|GlcNI-C3|GlcNII-C2prime-C12:0|GlcNII-C3prime-C10:0|no AraN [extracellular] -> 2-Acyl-sn-glycero-3-phosphoethanolamine (n-C16:0) [periplasm] + Pseudomonas aeruginosa O5 lipopolysaccharide||modified Lipid A|GlcNI-C2-C12:0-secondary-C12:0|GlcNI-C3|GlcNII-C2prime-C12:0|GlcNII-C3prime-C10:0-secondary-C16:0|no AraN [extracellular] | several | - | PA1343 | -
rxn81219: Lipid A GlcNII C3-prime palmitoyltransferase (PG, outer leaflet of ourter membrane) | Phosphatidylglycerol dihexadecanoyl [periplasm] + Pseudomonas aeruginosa O5 lipopolysaccharide||modified Lipid A|GlcNI-C2-C12:0-secondary-C12:0|GlcNI-C3|GlcNII-C2prime-C12:0|GlcNII-C3prime-C10:0|no AraN [extracellular] -> 2-Acyl-sn-glycero-3-phosphoglycerol hexadecanoyl [periplasm] + Pseudomonas aeruginosa O5 lipopolysaccharide||modified Lipid A|GlcNI-C2-C12:0-secondary-C12:0|GlcNI-C3|GlcNII-C2prime-C12:0|GlcNII-C3prime-C10:0-secondary-C16:0|no AraN [extracellular] | several | - | PA1343 | -
rxn81220: Lipid A GlcNII C3-prime palmitoyltransferase (PC, outer leaflet of ourter membrane) | Pseudomonas aeruginosa O5 lipopolysaccharide||modified Lipid A|GlcNI-C2-C12:0-secondary-C12:0|GlcNI-C3|GlcNII-C2prime-C12:0|GlcNII-C3prime-C10:0|no AraN [extracellular] + 1,2-Dihexadecanoyl-sn-glycero-3-phosphocholine [periplasm] -> Pseudomonas aeruginosa O5 lipopolysaccharide||modified Lipid A|GlcNI-C2-C12:0-secondary-C12:0|GlcNI-C3|GlcNII-C2prime-C12:0|GlcNII-C3prime-C10:0-secondary-C16:0|no AraN [extracellular] + 2-Acyl-sn-glycero-3-phosphocholine hexadecanoyl [periplasm] | several | - | PA1343 | -
rxn80979: Lipid A GlcNI C3 C10:0(3-OH) hydrolysis | H2O [periplasm] + Pseudomonas aeruginosa O5 lipopolysaccharide||modified Lipid A|GlcNI-C2-C12:0-secondary-C12:0|GlcNI-C3-C10:0|GlcNII-C2prime-C12:0-secondary-C12:0(2-OH)|GlcNII-C3prime-C10:0|GlcNI-C1-AraN [extracellular] -> H+ [periplasm] + Pseudomonas aeruginosa O5 lipopolysaccharide||modified Lipid A|GlcNI-C2-C12:0-secondary-C12:0|GlcNI-C3|GlcNII-C2prime-C12:0-secondary-C12:0(2-OH)|GlcNII-C3prime-C10:0|GlcNI-C1-AraN [extracellular] + (R)-3-hydroxydecanoate [periplasm] | several | - | pagL [PA4661] | -
rxn81062: Lipid A GlcNII C3-prime palmitoyltransferase (PE, outer leaflet of ourter membrane) | phosphatidylethanolamine dihexadecanoyl [periplasm] + Pseudomonas aeruginosa O5 lipopolysaccharide||modified Lipid A|GlcNI-C2-C12:0-secondary-C12:0|GlcNI-C3|GlcNII-C2prime-C12:0-secondary-C12:0(2-OH)|GlcNII-C3prime-C10:0|GlcNI-C1-AraN [extracellular] -> 2-Acyl-sn-glycero-3-phosphoethanolamine (n-C16:0) [periplasm] + Pseudomonas aeruginosa O5 lipopolysaccharide||modified Lipid A|GlcNI-C2-C12:0-secondary-C12:0|GlcNI-C3|GlcNII-C2prime-C12:0-secondary-C12:0(2-OH)|GlcNII-C3prime-C10:0-secondary-C16:0|GlcNI-C1-AraN [extracellular] | several | - | PA1343 | -
rxn81063: Lipid A GlcNII C3-prime palmitoyltransferase (PG, outer leaflet of ourter membrane) | Phosphatidylglycerol dihexadecanoyl [periplasm] + Pseudomonas aeruginosa O5 lipopolysaccharide||modified Lipid A|GlcNI-C2-C12:0-secondary-C12:0|GlcNI-C3|GlcNII-C2prime-C12:0-secondary-C12:0(2-OH)|GlcNII-C3prime-C10:0|GlcNI-C1-AraN [extracellular] -> 2-Acyl-sn-glycero-3-phosphoglycerol hexadecanoyl [periplasm] + Pseudomonas aeruginosa O5 lipopolysaccharide||modified Lipid A|GlcNI-C2-C12:0-secondary-C12:0|GlcNI-C3|GlcNII-C2prime-C12:0-secondary-C12:0(2-OH)|GlcNII-C3prime-C10:0-secondary-C16:0|GlcNI-C1-AraN [extracellular] | several | - | PA1343 | -
rxn81064: Lipid A GlcNII C3-prime palmitoyltransferase (PC, outer leaflet of ourter membrane) | Pseudomonas aeruginosa O5 lipopolysaccharide||modified Lipid A|GlcNI-C2-C12:0-secondary-C12:0|GlcNI-C3|GlcNII-C2prime-C12:0-secondary-C12:0(2-OH)|GlcNII-C3prime-C10:0|GlcNI-C1-AraN [extracellular] + 1,2-Dihexadecanoyl-sn-glycero-3-phosphocholine [periplasm] -> Pseudomonas aeruginosa O5 lipopolysaccharide||modified Lipid A|GlcNI-C2-C12:0-secondary-C12:0|GlcNI-C3|GlcNII-C2prime-C12:0-secondary-C12:0(2-OH)|GlcNII-C3prime-C10:0-secondary-C16:0|GlcNI-C1-AraN [extracellular] + 2-Acyl-sn-glycero-3-phosphocholine hexadecanoyl [periplasm] | several | - | PA1343 | -
rxn80981: Lipid A GlcNI C3 C10:0(3-OH) hydrolysis | H2O [periplasm] + Pseudomonas aeruginosa O5 lipopolysaccharide||modified Lipid A|GlcNI-C2-C12:0|GlcNI-C3-C10:0|GlcNII-C2prime-C12:0|GlcNII-C3prime-C10:0|GlcNII-C1prime-AraN [extracellular] -> H+ [periplasm] + Pseudomonas aeruginosa O5 lipopolysaccharide||modified Lipid A|GlcNI-C2-C12:0|GlcNI-C3|GlcNII-C2prime-C12:0|GlcNII-C3prime-C10:0|GlcNII-C1prime-AraN [extracellular] + (R)-3-hydroxydecanoate [periplasm] | several | - | pagL [PA4661] | -